Tyrosine metabolism in Yarrowia lipolytica
Subsystem of Genome-scale model of Yarrowia lipolytica W29 (yhong075-sketch/iyali26_gem), a genome-scale metabolic model of Yarrowia lipolytica. It holds 7 reactions and 10 genes.

reaction | equation | compartment | EC | gene rule | PMID
R2095: 4-(2-Aminoethyl)-1,2-benzenediol:oxygen oxidoreductase(deaminating)(flavin-containing) | H2O + oxygen + Dopamine → ammonium + hydrogen peroxide + 3,4-Dihydroxyphenylacetaldehyde + H+_p+1 | cytoplasm | 1.4.3.- | YALI1_C25512g or YALI1_C31510g | -
R2096: 3,4-Dihydroxyphenylacetaldehyde:NAD+ oxidoreductase | H2O + NAD + 3,4-Dihydroxyphenylacetaldehyde → H+_p+1 + NADH + 3,4-Dihydroxyphenylacetate | cytoplasm | 1.2.1.3, 1.2.1.5, 1.2.1.29, 1.2.1.39 | YALI1_D10197g or YALI1_F06858g | -
R2094: S-Adenosyl-L-methionine:catechol O-methyltransferase | S-adenosyl-L-methionine + 3,4-Dihydroxyphenylacetate → S-adenosyl-L-homocysteine + Homovanillate + H+_p+1 | cytoplasm | 2.1.1.6 | YALI1_B04589g | -
R2097: S-Adenosyl-L-methionine:catechol O-methyltransferase | S-adenosyl-L-methionine + 3,4-dihydroxyphenylethyleneglycol → S-adenosyl-L-homocysteine + 3-methoxy-4-hydroxyphenylethyleneglycol | cytoplasm | 2.1.1.6 | YALI1_B04589g | -
R2100: 3,4-dihydroxyphenylethyleneglycol:NAD+ oxidoreductase | NAD + 3,4-dihydroxyphenylethyleneglycol → H+_p+1 + NADH + 3,4-dihydroxymandelaldehyde | cytoplasm | 1.1.1.1, 1.1.1.284 | COBRAProtein119 or YALI1_A16292g or YALI1_D33961g or COBRAProtein123 or YALI1_F13170g | -
R2099: 3,4-Dihydroxymandelaldehyde:NAD+ oxidoreductase | H2O + NAD + 3,4-dihydroxymandelaldehyde → H+_p+1 + NADH + 3,4-dihydroxymandelate | cytoplasm | 1.2.1.3, 1.2.1.5 | YALI1_D10197g or YALI1_F06858g | -
R2098: S-Adenosyl-L-methionine:catechol O-methyltransferase | S-adenosyl-L-methionine + 3,4-dihydroxymandelate → S-adenosyl-L-homocysteine + 3-methoxy-4-hydroxymandelate | cytoplasm | 2.1.1.6 | YALI1_B04589g | -

Genes: YALI1_B04589g, YALI1_C25512g, YALI1_C31510g, YALI1_D10197g, YALI1_F06858g, COBRAProtein119, YALI1_A16292g, YALI1_D33961g, COBRAProtein123, YALI1_F13170g